Purine metabolism in Streptococcus mutans
Subsystem of 1309.331 (emmamglass/PATHGENN), a genome-scale metabolic model of Streptococcus mutans. It holds 65 reactions and 61 genes.
The model file names no subsystems; reactions are grouped by the subsystem or pathway that their identifiers have in BiGG, VMH, KEGG or MetaCyc, so a group may be only a fragment of its pathway.
Gene identifiers with a prefix, such as aba:Acid345_2395, appear to be sequence matches in KEGG and can belong to other species.

- ATP → PPi + H+ + cAMP in the cytosol. Adenylate Cyclase, Nucleus (EC 4.6.1.1), encoded by aba:Acid345_2395 or bof:FQV39_14950 or dfl:DFE_0830 or lfs:HFV01_24045 or lbo:LBWT_16550 or len:LEP3755_10520 or ter:Tery_3412.
- GTP → cGMP + PPi + H+ in the cytosol. Guanylate Cyclase, Nucleus (EC 4.6.1.1, 4.6.1.2), encoded by aba:Acid345_2395 or bof:FQV39_14950 or dfl:DFE_0830 or lfs:HFV01_24045 or lbo:LBWT_16550 or len:LEP3755_10520 or ter:Tery_3412.
- Guanine + PRPP → GMP + PPi + H+ in the cytosol. Diphosphate 5-Phospho-Alpha-D-Ribosyltransferase (EC 2.4.2.22, 2.4.2.7, 2.4.2.8), encoded by smu:SMU_1467 or smu:SMU_14 or syf:Synpcc7942_2454 or pchi:PC41400_10305.
- H2O + GMP ⇌ Phosphate + Guanosine in the cytosol. 5'-AMP nucleotidase (EC 3.1.3.5), encoded by llm:llmg_0192 or paee:R70331_06225 or stf:Ssal_01083 or bih:BIP78_1623.
- ATP + H+ + GMP ⇌ ADP + GDP in the cytosol. Guanylate Kinase (EC 2.7.4.8), encoded by smu:SMU_478.
- 5-Amino-4-imidazolecarboxyamide + PRPP → AICAR + PPi + H+ in the cytosol. 1-(5'-Phosphoribosyl)-5-Amino-4-Imidazolecarboxamide:Pyrophosphate Phosphoribosyltransferase (EC 2.4.2.7), encoded by smu:SMU_1467 or syf:Synpcc7942_2454.
- 10-Formyltetrahydrofolate + AICAR ⇌ FAICAR + Tetrahydrofolate in the cytosol. 10-Formyltetrahydrofolate:5'-phosphoribosyl-5-amino-4- (EC 2.1.2.3), encoded by smj:SMULJ23_0032.
- 10-Formyltetrahydrofolate + GAR ⇌ H+ + Tetrahydrofolate + N-Formyl-GAR in the cytosol. Phosphoribosylglycinamide Formyltransferase (EC 2.1.2.2), encoded by sie:SCIM_0026.
- N-Formyl-GAR + H2O + ATP + L-Glutamine → ADP + Phosphate + L-Glutamate + H+ + 5'-Phosphoribosylformylglycinamidine in the cytosol. Phosphoribosylformylglycinamidine Synthase (EC 6.3.5.3), encoded by smc:SmuNN2025_0026.
- 5'-Phosphoribosylformylglycinamidine + ATP ⇌ AIR + ADP + Phosphate + H+ in the cytosol. Phosphoribosylformylglycinamidine Cyclo-Ligase (EC 6.3.3.1), encoded by smc:SmuNN2025_0029 or bpro:PMF13cell1_05378 or clt:CM240_2724.
- ATP + H2CO3 + AIR → 5-phosphoribosyl-5-carboxyaminoimidazole + ADP + Phosphate + 2 H+ in the cytosol. 5-Amino-1-(5-Phospho-D-Ribosyl)Imidazole:Carbon-Dioxide Ligase (Adp-Forming) (EC 6.3.4.18), encoded by smj:SMULJ23_0042.
- FAICAR → IMP + H2O in the cytosol. IMP 1,2-hydrolase (decyclizing) (EC 2.1.2.3, 3.5.4.10), encoded by smj:SMULJ23_0032.
- H2O + IMP ⇌ Phosphate + Inosine in the cytosol. 5'-AMP nucleotidase (EC 3.1.3.5, 3.1.3.99), encoded by llm:llmg_0192 or paee:R70331_06225 or stf:Ssal_01083 or bih:BIP78_1623.
- H2O + H+ + Adenosine ⇌ NH3 + Inosine in the cytosol. Adenosine Deaminase (EC 3.5.4.4), encoded by smj:SMULJ23_0760.
- H2O + NAD + IMP ⇌ NADH + H+ + XMP in the cytosol. IMP dehydrogenase (EC 1.1.1.205), encoded by alm:AO498_04495 or smu:SMU_2157.
- XMP + ATP + NH3 → PPi + AMP + 3 H+ + GMP in the cytosol. Gmp Synthetase (EC 6.3.4.1, 6.3.5.2), encoded by smut:SMUGS5_05460 or smu:SMU_1066.
- H2O + ATP + L-Glutamine + XMP → PPi + AMP + L-Glutamate + 3 H+ + GMP in the cytosol. GMP synthase (EC 6.3.5.2), encoded by smut:SMUGS5_05460 or smu:SMU_1066.
- H2O + XMP → Phosphate + Xanthosine in the cytosol. Xanthosine 5'-Phosphate Phosphohydrolase (EC 3.1.3.5), encoded by llm:llmg_0192 or paee:R70331_06225 or stf:Ssal_01083 or bih:BIP78_1623.
- GTP + L-Aspartate + IMP → Phosphate + GDP + 2 H+ + Adenylosuccinate in the cytosol. ADENYLOSUCCINATE-SYNTHASE-RXN (EC 6.3.4.4), encoded by smu:SMU_268.
- Adenylosuccinate ⇌ AMP + Fumarate in the cytosol. 6-N-(1,2-dicarboxyethyl)AMP AMP-lyase (EC 4.3.2.2), encoded by smu:SMU_59.
- SAICAR ⇌ Fumarate + AICAR in the cytosol. 6-N-(1,2-Dicarboxyethyl)Amp Amp-Lyase (EC 4.3.2.2), encoded by smu:SMU_59.
- ADPribose + H2O → ribose-5-phosphate + AMP + 2 H+ in the cytosol. Adp-Ribose Pyrophosphatase (EC 3.6.1.-, 3.6.1.13, 3.6.1.21), encoded by sula:BFU36_10370 or smu:SMU_1634c.
- Guanine + deoxyribose-1-phosphate → Deoxyguanosine + Phosphate in the cytosol. Deoxyguanosine:orthophosphate ribosyltransferase (EC 2.4.2.1, 2.4.2.4), encoded by smc:SmuNN2025_0826 or smc:SmuNN2025_0824.
- HYXN + deoxyribose-1-phosphate → Deoxyinosine + Phosphate in the cytosol. Deoxyinosine:orthophosphate ribosyltransferase (EC 2.4.2.1, 2.4.2.4), encoded by smc:SmuNN2025_0826 or smc:SmuNN2025_0824.
- H2O + H+ + Deoxyadenosine ⇌ NH3 + Deoxyinosine in the cytosol. Deoxyadenosine Aminohydrolase (EC 3.5.4.4), encoded by smj:SMULJ23_0760.
- H2O + ATP → ADP + Phosphate + H+ in the cytosol. 3.6.4.9-RXN (EC 3.6.1.15, 3.6.1.3, 3.6.1.5), encoded by smut:SMUGS5_01850 or sagr:SAIL_4670 or for:FORMB_14100 or saf:SULAZ_1426.
- APS + ATP → Sulfate + AppppA + H+ in the cytosol. APS:ATP adenylyltransferase (EC 2.7.7.53), encoded by cef:CE0265.
- ATP + ADP → Phosphate + H+ + AppppA in the cytosol. ADP:ATP adenylyltransferase (EC 2.7.7.53), encoded by cef:CE0265.
- PRPP + HYXN → PPi + H+ + IMP in the cytosol. Hypoxanthine Phosphoribosyltransferase (EC 2.4.2.8), encoded by smu:SMU_14.
- PRPP + XAN → PPi + H+ + XMP in the cytosol. Xmp:Pyrophosphate Phosphoribosyltransferase (EC 2.4.2.22, 2.4.2.8), encoded by smu:SMU_14 or pchi:PC41400_10305.
- H2O + AMP → Phosphate + Adenosine in the cytosol. 5'-Nucleotidase (EC 3.1.3.5), encoded by llm:llmg_0192 or paee:R70331_06225 or stf:Ssal_01083 or bih:BIP78_1623.
- Adenosine + Phosphate ⇌ Adenine + Ribose 1-phosphate in the cytosol. Purine Nucleoside Phosphorylase (EC 2.4.2.1), encoded by smc:SmuNN2025_0826 or smc:SmuNN2025_0824.
- Adenine + PRPP → AMP + PPi + H+ in the cytosol. ADENPRIBOSYLTRAN-RXN (EC 2.4.2.7, 2.4.2.8), encoded by smu:SMU_1467 or smu:SMU_14 or syf:Synpcc7942_2454.
- Adenine + deoxyribose-1-phosphate → Deoxyadenosine + Phosphate in the cytosol. Deoxyadenosine:orthophosphate ribosyltransferase (EC 2.4.2.1), encoded by smc:SmuNN2025_0826 or smc:SmuNN2025_0824.
- HYXN + Ribose 1-phosphate → Inosine + Phosphate in the cytosol. Inosine:Phosphate Alpha-D-Ribosyltransferase (EC 2.4.2.1, 2.4.2.15), encoded by smc:SmuNN2025_0826 or smc:SmuNN2025_0824.
- XAN + Ribose 1-phosphate → Xanthosine + Phosphate in the cytosol. Xanthosine:Orthophosphate Ribosyltransferase (EC 2.4.2.-, 2.4.2.1), encoded by smc:SmuNN2025_0826 or smc:SmuNN2025_0824.
- Guanine + Ribose 1-phosphate → Guanosine + Phosphate in the cytosol. Purine Nucleoside Phosphorylase (EC 2.4.2.1, 2.4.2.15), encoded by smc:SmuNN2025_0826 or smc:SmuNN2025_0824.
- dAMP + H2O → Phosphate + Deoxyadenosine in the cytosol. 2'-Deoxyadenosine 5'-monophosphate phosphohydrolase (EC 3.1.3.5), encoded by llm:llmg_0192 or paee:R70331_06225 or stf:Ssal_01083 or bih:BIP78_1623.
- ATP + GTP ⇌ AMP + 2 H+ + Guanosine 5'-triphosphate,3'-diphosphate in the cytosol. Gtp Diphosphokinase (EC 2.7.6.5), encoded by smu:SMU_1046c or smc:SmuNN2025_1101 or lai:LAC30SC_07970 or smu:SMU_2044.
- Guanosine 5'-triphosphate,3'-diphosphate + H2O → Guanosine 3',5'-bis(diphosphate) + Phosphate + H+ in the cytosol. Guanosine-5'-Triphosphate,3'-Diphosphate Pyrophosphatase (EC 3.6.1.11, 3.6.1.40), encoded by tav:G4V39_10830.
- H2O + Guanosine 3',5'-bis(diphosphate) → PPi + GDP in the cytosol. Guanosine-3',5'-bis(diphosphate) 3'-pyrophosphohydrolase (EC 3.1.7.2), encoded by smu:SMU_2044.
- PPi + APS → ATP + Sulfate in the cytosol. Sulfate Adenylyltransferase (EC 2.7.7.4), encoded by gur:Gura_3828 or gao:A2G06_08380 or bvl:BF3285c1_0489 or fer:FNB15_04195 or gdj:Gdia_3126.
- ATP + APS ⇌ 3-phosphoadenylylsulfate + ADP + H+ in the cytosol. Adenylylsulfate Kinase (EC 2.7.1.25), encoded by gur:Gura_3828 or bvl:BF3285c1_0489 or fer:FNB15_04195 or gdj:Gdia_3126.
- GDP + trdrd ⇌ H2O + dGDP + trdox in the cytosol. 2'-Deoxyguanosine 5'-diphosphate:oxidized-thioredoxin (EC 1.17.4.1), encoded by jpo:G7058_09485 or smu:SMU_667 or smc:SmuNN2025_1323 or abi:Aboo_1160.
- Phosphoenolpyruvate + H+ + dGDP ⇌ Pyruvate + dGTP in the cytosol. dATP:pyruvate O2-phosphotransferase (EC 2.7.1.40), encoded by smu:SMU_1190.
- GDP + Phosphoenolpyruvate + H+ ⇌ Pyruvate + GTP in the cytosol. GTP:pyruvate 2-O-phosphotransferase (EC 2.7.1.40), encoded by smu:SMU_1190.
- Phosphoenolpyruvate + H+ + dADP ⇌ Pyruvate + dATP in the cytosol. dATP:pyruvate 2-O-phosphotransferase (EC 2.7.1.40), encoded by smu:SMU_1190.
- H2O + dGTP → PPi + 2 H+ + dGMP in the cytosol. 2'-Deoxyguanosine 5'-triphosphate diphosphohydrolase (EC 3.6.1.-, 3.6.1.19), encoded by smj:SMULJ23_0419 or ntr:B0W44_04475.
- dGMP + H2O → Phosphate + Deoxyguanosine in the cytosol. 2'-Deoxyguanosine 5'-monophosphate phosphohydrolase (EC 3.1.3.5), encoded by llm:llmg_0192 or paee:R70331_06225 or stf:Ssal_01083 or bih:BIP78_1623.
- ATP + H+ + dGMP ⇌ ADP + dGDP in the cytosol. Dgmp Phosphotransferase (EC 2.7.4.12, 2.7.4.8), encoded by smu:SMU_478.
- ADP + trdrd ⇌ H2O + dADP + trdox in the cytosol. 2'-Deoxyadenosine 5'-diphosphate:oxidized-thioredoxin (EC 1.17.4.1), encoded by jpo:G7058_09485 or smu:SMU_667 or smc:SmuNN2025_1323 or abi:Aboo_1160.
- ATP + H+ + dAMP ⇌ ADP + dADP in the cytosol. Atp:Damp Phosphotransferase (EC 2.7.4.11, 2.7.4.3), encoded by smu:SMU_2005.
- dITP + H2O → dIMP + PPi + 2 H+ in the cytosol. 2'-Deoxyinosine-5'-triphosphate pyrophosphohydrolase (EC 3.6.1.-, 3.6.1.19), encoded by smj:SMULJ23_0419 or ntr:B0W44_04475.
- XTP + H2O → PPi + 2 H+ + XMP in the cytosol. XTP pyrophosphohydrolase (EC 3.6.1.-, 3.6.1.19, 3.6.1.66), encoded by smj:SMULJ23_0419 or ntr:B0W44_04475.
- H2O + GTP → PPi + 2 H+ + GMP in the cytosol. GTP diphosphohydrolase (diphosphate-forming) (EC 3.6.1.19, 3.6.1.8), encoded by smj:SMULJ23_0419 or ntr:B0W44_04475.
- H2O + ITP → PPi + 2 H+ + IMP in the cytosol. Inosine 5'-triphosphate pyrophosphohydrolase (EC 3.6.1.-, 3.6.1.19, 3.6.1.8), encoded by smj:SMULJ23_0419 or ntr:B0W44_04475.
- ATP + AMP + H+ ⇌ 2 ADP in the cytosol. Adenylokinase (EC 2.7.4.3), encoded by smu:SMU_2005.
- 5'-Phosphoribosyl-4-carboxy-5-aminoimidazole → 5-phosphoribosyl-5-carboxyaminoimidazole + H+ in the cytosol. 5-carboxyamino-1-(5-phospho-D-ribosyl)imidazole carboxymutase (EC 5.4.99.18), encoded by smu:SMU_50.
- ATP + L-Aspartate + 5'-Phosphoribosyl-4-carboxy-5-aminoimidazole → ADP + Phosphate + 2 H+ + SAICAR in the cytosol. Phosphoribosylaminoimidazole-Succinocarboxamide Synthetase (EC 6.3.2.6), encoded by smj:SMULJ23_0025.
- 2',3'-Cyclic GMP + H2O ⇌ Gp + H+ in the cytosol. 2',3'-Cyclic GMP 3'-nucleotidohydrolase (EC 3.1.4.16), encoded by stf:Ssal_01083.
- H2O + Gp → Phosphate + Guanosine in the cytosol. 3'-nucleotidase (GMP) (EC 3.1.3.6), encoded by stf:Ssal_01083.
- 2',3'-Cyclic AMP + H2O ⇌ 3'-AMP + H+ in the cytosol. 2',3'-Cyclic AMP 3'-nucleotidohydrolase (EC 3.1.4.16), encoded by stf:Ssal_01083.
- H2O + 3'-AMP → Phosphate + Adenosine in the cytosol. 3'-Adenosine monophosphate phosphohydrolase (EC 3.1.3.6), encoded by stf:Ssal_01083.
- H2O + L-Glutamine + PRPP → PPi + L-Glutamate + H+ + 5-Phosphoribosylamine in the cytosol. Glutamine Ribosylpyrophosphate 5-Phosphate Amidotransferase (EC 2.4.2.14), encoded by smu:SMU_32.
- 5-Phosphoribosylamine + ATP + Glycine → GAR + ADP + Phosphate + H+ in the cytosol. Phosphoribosylglycinamide Synthetase (EC 6.3.4.13), encoded by smu:SMU_48.

Genes: aba:Acid345_2395, bof:FQV39_14950, dfl:DFE_0830, lfs:HFV01_24045, lbo:LBWT_16550, len:LEP3755_10520, ter:Tery_3412, smu:SMU_1467, smu:SMU_14, syf:Synpcc7942_2454, pchi:PC41400_10305, sula:BFU36_10370, smu:SMU_1634c, smc:SmuNN2025_0826, smc:SmuNN2025_0824, smut:SMUGS5_01850, sagr:SAIL_4670, for:FORMB_14100, saf:SULAZ_1426, smj:SMULJ23_0032, tav:G4V39_10830, smu:SMU_48, smut:SMUGS5_05460, smu:SMU_1066, cef:CE0265, llm:llmg_0192, paee:R70331_06225, stf:Ssal_01083, bih:BIP78_1623, alm:AO498_04495, smu:SMU_2157, smu:SMU_1046c, smc:SmuNN2025_1101, lai:LAC30SC_07970, smu:SMU_2044, gur:Gura_3828, gao:A2G06_08380, bvl:BF3285c1_0489, fer:FNB15_04195, gdj:Gdia_3126, smc:SmuNN2025_0029, bpro:PMF13cell1_05378, clt:CM240_2724, jpo:G7058_09485, smu:SMU_667, smc:SmuNN2025_1323, abi:Aboo_1160, smu:SMU_1190, smj:SMULJ23_0419, ntr:B0W44_04475, smc:SmuNN2025_0026, smu:SMU_2005, smu:SMU_50, smj:SMULJ23_0760, smu:SMU_59, smj:SMULJ23_0042, smu:SMU_268, smj:SMULJ23_0025, smu:SMU_32, smu:SMU_478, sie:SCIM_0026